One subsystem of filtered-Reactions.tbl (DriesClose/Validation-PaRMMoSaHN), a genome-scale metabolic model of an organism or community that the file does not name: 4 reactions and 1 gene.

1. D-glucose-6-phosphate aldose-ketose-isomerase, EC 5.3.1.9
   D-glucose-6-phosphate ⇌ D-fructose-6-phosphate  (cytosol)
   Genes: MAHDIM_12300

2. beta-D-Glucose 6-phosphate ketol-isomerase, EC 5.3.1.9
   beta-D-Glucose 6-phosphate ⇌ D-fructose-6-phosphate  (cytosol)
   Genes: MAHDIM_12300

3. alpha-D-Glucose 6-phosphate ketol-isomerase, EC 5.3.1.9
   D-glucose-6-phosphate ⇌ beta-D-Glucose 6-phosphate  (cytosol)
   Genes: MAHDIM_12300

4. alpha-D-Glucose 6-phosphate ketol-isomerase, EC 5.3.1.9
   6-O-phosphonato-alpha-D-glucopyranose ⇌ 6-O-phosphonato-beta-D-fructofuranose  (cytosol)
   Genes: MAHDIM_12300

Subsystem: D-sorbitol biosynthesis I